One subsystem of P3_C10 (Mvgnu/glyclact), a genome-scale metabolic model of an organism or community that the file does not name: 7 reactions and 4 genes.
The model file names no subsystems; reactions are grouped by the subsystem or pathway that their identifiers have in BiGG, VMH, KEGG or MetaCyc, so a group may be only a fragment of its pathway.

1. Glycerophosphodiester phosphodiesterase (Glycerophosphocholine)
   Sn-Glycero-3-phosphocholine + H2O -> Choline + Glycerol 3-phosphate + H+  (extracellular space)
   Genes: DEICAJGL_01433 or DEICAJGL_03269

2. Glycerophosphodiester phosphodiesterase (Glycerophosphoethanolamine)
   Glycerophosphoglycerol + H2O -> Glycerol 3-phosphate + Glycerol + H+  (extracellular space)
   Genes: DEICAJGL_01433 or DEICAJGL_03269

3. Glycerophosphodiester phosphodiesterase (Glycerophosphoserine)
   Glycerophosphoserine + H2O -> Glycerol 3-phosphate + H+ + L-Serine  (extracellular space)
   Genes: DEICAJGL_01433 or DEICAJGL_03269

4. Glycerophosphodiester phosphodiesterase (Glycerophosphoglycerol)
   Glycerophosphoglycerol [extracellular space] + H2O [cytosol] -> Glycerol 3-phosphate [cytosol] + Glycerol [cytosol] + H+ [cytosol]
   Genes: DEICAJGL_01433 or DEICAJGL_03269

5. Glycerol kinase (reversible)
   ATP + Glycerol -> ADP + Glycerol 3-phosphate + H+  (cytosol)
   Genes: DEICAJGL_03052

6. NAD diphosphatase, peroxisomal
   H2O + NAD+ <-> AMP + NMN + 2 H+  (cytosol)
   Genes: DEICAJGL_02753

Boundary reactions, extracellular space, both ways: D-Glucarate.

Genes: DEICAJGL_03052, DEICAJGL_01433, DEICAJGL_03269, DEICAJGL_02753

Subsystem: Lipid Metabolism